Oxidative Phosphorylation in an organism or community that the file does not name
Subsystem of SRR9205724.asm1 (Gibbons-Lab/2021_microbiome_course_data), a genome-scale metabolic model of an organism or community that the file does not name. It holds 26 reactions and 36 genes.
The model file names no subsystems; reactions are grouped by the subsystem or pathway that their identifiers have in BiGG, VMH, KEGG or MetaCyc, so a group may be only a fragment of its pathway.

1. ATP synthase (four protons for one ATP) (periplasm) (ATPS4rpp), EC 3.6.3.14
   ADP [cytosol] + 4 H+ [periplasm] + Phosphate [cytosol] ⇌ ATP [cytosol] + H2O [cytosol] + 3 H+ [cytosol]
   Genes: (k141_105_89 and k141_105_90) or (k141_105_90 and k141_105_97) or (k141_105_90 and k141_105_92 and k141_105_97)

2. Calcium transport via ABC system (CA2abc), EC 3.6.3.8
   ATP [cytosol] + Calcium [extracellular space] + H2O [cytosol] → ADP [cytosol] + Calcium [cytosol] + H+ [cytosol] + Phosphate [cytosol]
   Genes: k141_22_26

3. Ubiquinol   cytochrome c reductase (CYO1_KT)
   2 Ferricytochrome c C42H52FeN8O6S2 [cytosol] + 2 H+ [cytosol] + Ubiquinol-8 [cytosol] → 2 Ferrocytochrome c C42H53FeN8O6S2 [cytosol] + 2 H+ [periplasm] + Ubiquinone-8 [cytosol]

4. Cytochrome oxidase bd (ubiquinol-8: 2 protons) (CYTBD)
   2 H+ [cytosol] + 0.5 O2 [cytosol] + Ubiquinol-8 [cytosol] → H2O [cytosol] + 2 H+ [extracellular space] + Ubiquinone-8 [cytosol]
   Genes: k141_10_64

5. Cytochrome oxidase bd (ubiquinol-8: 2 protons) (periplasm) (CYTBDpp)
   2 H+ [cytosol] + 0.5 O2 [cytosol] + Ubiquinol-8 [cytosol] → H2O [cytosol] + 2 H+ [periplasm] + Ubiquinone-8 [cytosol]
   Genes: k141_10_64

6. Hydrogenase (ubiquinone-8: 2 protons) (periplasm) (HYD1pp)
   Hydrogen [cytosol] + 2 H+ [cytosol] + Ubiquinone-8 [cytosol] → 2 H+ [periplasm] + Ubiquinol-8 [cytosol]
   Genes: k141_106_75

7. L-Lactate dehydrogenase (ubiquinone) (L_LACD2), EC 1.1.2.3
   L-Lactate + Ubiquinone-8 → Pyruvate + Ubiquinol-8  (cytosol)
   Genes: k141_77_59

8. Pyruvate oxidase (POX)
   H2O + Pyruvate + Ubiquinone-8 → Acetate + CO2 + Ubiquinol-8  (cytosol)
   Genes: k141_24_42

9. NADH dehydrogenase (ubiquinone-8 & 3 protons) (periplasm) (NADH16pp), EC 1.6.5.3
   4 H+ [cytosol] + NADH [cytosol] + Ubiquinone-8 [cytosol] → 3 H+ [periplasm] + NAD+ [cytosol] + Ubiquinol-8 [cytosol]
   Genes: (k141_106_74 and k141_106_75 and k141_106_76 and k141_106_77 and k141_106_79 and k141_106_81 and k141_84_139) or (k141_106_74 and k141_106_75 and k141_106_76 and k141_106_77 and k141_106_79 and k141_106_81 and k141_106_83 and k141_84_139) or (k141_106_74 and k141_106_75 and k141_106_76 and k141_106_79 and k141_106_80 and k141_106_81 and k141_106_83 and k141_84_139 and k141_84_141)

10. NADH dehydrogenase (ubiquinone-8 ) (NADH5)
   H+ + NADH + Ubiquinone-8 → NAD+ + Ubiquinol-8  (cytosol)
   Genes: k141_106_83 or k141_117_25 or (k141_106_75 and k141_106_76 and k141_106_77 and k141_106_79 and k141_106_81 and k141_106_82 and k141_84_139 and k141_84_141)

11. NAD transhydrogenase (NADTRHD), EC 1.6.1.1, 1.6.1.2, 1.6.1.3
   NAD+ + NADPH → NADH + NADP+  (cytosol)
   Genes: k141_117_30 or k141_117_42

12. Nitrite Reductase (NADH) (NTRIR2x), EC 1.7.1.15, 1.7.1.4
   5 H+ + 3 NADH + Nitrite → 2 H2O + 3 NAD+ + Ammonium  (cytosol)
   Genes: k141_90_7

13. Polyphosphate kinase (PPK)
   ATP + Phosphate → ADP + Diphosphate  (cytosol)
   Genes: k141_130_183 or k141_47_299 or k141_63_5

14. Polyphosphate kinase (PPK2)
   ATP + Diphosphate → ADP + Inorganic triphosphate  (cytosol)
   Genes: k141_130_183 or k141_47_299 or k141_63_5

15. Succinate dehyrdogenase (SUCD4)
   FADH2 + Ubiquinone-8 → FAD + Ubiquinol-8  (cytosol)
   Genes: k141_24_57

16. Succinate dehydrogenase (irreversible) (SUCDi)
   Ubiquinone-8 + Succinate → Fumarate + Ubiquinol-8  (cytosol)
   Genes: k141_87_70 or (k141_28_5 and k141_87_70)

17. NAD(P) transhydrogenase (periplasm) (THD2pp), EC 1.6.1.1
   2 H+ [periplasm] + NADH [cytosol] + NADP+ [cytosol] → 2 H+ [cytosol] + NAD+ [cytosol] + NADPH [cytosol]
   Genes: k141_117_42

18. Thioredoxin reductase (NADPH) (TRDR), EC 1.6.4.5, 1.8.1.9
   H+ + NADPH + Oxidized thioredoxin → NADP+ + Reduced thioredoxin  (cytosol)
   Genes: k141_11_7 or k141_26_52 or k141_27_91 or k141_77_190 or k141_84_45 or (k141_27_91 and k141_77_190) or (k141_77_190 and k141_84_45)

19. Cytochrome oxidase bd (menaquinol-8: 2 protons) (periplasm) (CYTBD2pp)
   2 H+ [cytosol] + Menaquinol 8 [cytosol] + 0.5 O2 [cytosol] → H2O [cytosol] + 2 H+ [periplasm] + Menaquinone 8 [cytosol]
   Genes: k141_10_64 or (k141_10_64 and k141_15_23 and k141_96_56)

20. L-Lactate dehydrogenase (menaquinone) (L_LACD3), EC 1.1.2.3
   L-Lactate + Menaquinone 8 → Menaquinol 8 + Pyruvate  (cytosol)
   Genes: k141_77_59

21. Quinol monooxygenase (menaquinol 8) (QMO3)
   Menaquinol 8 + 2 O2 → 2 H+ + Menaquinone 8 + 2 Superoxide anion  (cytosol)

22. NADH dehydrogenase (menaquinone-8 & 0 protons) (NADH10)
   H+ + Menaquinone 8 + NADH → Menaquinol 8 + NAD+  (cytosol)
   Genes: k141_117_25 or (k141_106_74 and k141_106_75 and k141_106_76 and k141_106_77 and k141_106_79 and k141_106_81 and k141_84_139) or (k141_106_75 and k141_106_76 and k141_106_77 and k141_106_79 and k141_106_81 and k141_106_82 and k141_84_139 and k141_84_141)

23. NADH dehydrogenase (menaquinone-8 & 3 protons) (periplasm) (NADH17pp), EC 1.6.5.3
   4 H+ [cytosol] + Menaquinone 8 [cytosol] + NADH [cytosol] → 3 H+ [periplasm] + Menaquinol 8 [cytosol] + NAD+ [cytosol]
   Genes: (k141_106_74 and k141_106_75 and k141_106_76 and k141_106_77 and k141_106_79 and k141_106_81 and k141_84_139) or (k141_106_74 and k141_106_75 and k141_106_76 and k141_106_77 and k141_106_79 and k141_106_81 and k141_106_83 and k141_84_139)

24. NADH dehydrogenase (demethylmenaquinone-8 & 3 protons) (periplasm) (NADH18pp), EC 1.6.5.3
   2-Demethylmenaquinone 8 [cytosol] + 4 H+ [cytosol] + NADH [cytosol] → 2-Demethylmenaquinol 8 [cytosol] + 3 H+ [periplasm] + NAD+ [cytosol]
   Genes: (k141_106_74 and k141_106_75 and k141_106_76 and k141_106_77 and k141_106_79 and k141_106_81 and k141_84_139) or (k141_106_74 and k141_106_75 and k141_106_76 and k141_106_77 and k141_106_79 and k141_106_81 and k141_106_83 and k141_84_139)

25. Tetrathionate Dehydrogenase Demethylmenaquinol 8 periplasm (TETDHpp2)
   2-Demethylmenaquinol 8 [cytosol] + Tetrathionate [periplasm] → 2-Demethylmenaquinone 8 [cytosol] + 2 H+ [periplasm] + 2 Thiosulfate [periplasm]

26. NADH dehydrogenase (demethylmenaquinone-8 & 0 protons) (NADH9)
   2-Demethylmenaquinone 8 + H+ + NADH → 2-Demethylmenaquinol 8 + NAD+  (cytosol)
   Genes: k141_117_25 or (k141_106_74 and k141_106_75 and k141_106_76 and k141_106_77 and k141_106_79 and k141_106_81 and k141_84_139) or (k141_106_75 and k141_106_76 and k141_106_77 and k141_106_79 and k141_106_81 and k141_106_82 and k141_84_139 and k141_84_141)